One subsystem of MAG9 (Sahak212/metabolic_models), a genome-scale metabolic model of an organism or community that the file does not name: 10 reactions and 7 genes.

1. (2R,3S)-3-methylmalate:NAD+ oxidoreductase, EC 1.1.1.85
   NAD + D-erythro-3-Methylmalate -> CO2 + NADH + 2-Oxobutyrate  (cytosol)
   Genes: contig_422_pilon_pilon_134615_135616

2. L-Leucine:2-oxoglutarate aminotransferase, EC 2.6.1.42
   2-Oxoglutarate + L-Leucine <-> L-Glutamate + 4MOP  (cytosol)
   Genes: contig_422_pilon_pilon_126477_127319

3. L-Valine:2-oxoglutarate aminotransferase, EC 2.6.1.42
   2-Oxoglutarate + L-Valine <-> L-Glutamate + 3-Methyl-2-oxobutanoate  (cytosol)
   Genes: contig_422_pilon_pilon_126477_127319

4. L-Isoleucine:2-oxoglutarate aminotransferase, EC 2.6.1.42
   2-Oxoglutarate + L-Isoleucine <-> L-Glutamate + 3MOP  (cytosol)
   Genes: contig_422_pilon_pilon_126477_127319

5. acetyl-CoA:3-methyl-2-oxobutanoate C-acetyltransferase (thioester-hydrolysing, carboxymethyl-forming), EC 2.3.3.13, 4.1.3.12
   H2O + Acetyl-CoA + 3-Methyl-2-oxobutanoate -> H+ + CoA + 2-Isopropylmalate  (cytosol)
   Genes: contig_201_pilon_pilon_316967_318082 or contig_422_pilon_pilon_131338_132843 or contig_422_pilon_pilon_135709_137262

6. 2-Isopropylmalate hydro-lyase, EC 4.2.1.33
   2-Isopropylmalate <-> H2O + 2-Isopropylmaleate  (cytosol)
   Genes: contig_422_pilon_pilon_132861_134117 and contig_422_pilon_pilon_134134_134643

7. 3-Isopropylmalate hydro-lyase, EC 4.2.1.33
   3-Isopropylmalate <-> H2O + 2-Isopropylmaleate  (cytosol)
   Genes: contig_422_pilon_pilon_132861_134117 and contig_422_pilon_pilon_134134_134643

8. 3-isopropylmalate dehydratase, EC 4.2.1.33
   2-Isopropylmalate <-> 3-Isopropylmalate  (cytosol)
   Genes: contig_422_pilon_pilon_132861_134117 and contig_422_pilon_pilon_134134_134643

9. 3-Isopropylmalate:NAD+ oxidoreductase, EC 1.1.1.85
   NAD + 3-Isopropylmalate <-> H+ + NADH + 2-isopropyl-3-oxosuccinate  (cytosol)
   Genes: contig_422_pilon_pilon_134615_135616

10. 3-isopropylmalate dehydrogenase, EC 1.1.1.85
   NAD + 3-Isopropylmalate -> CO2 + NADH + 4MOP  (cytosol)
   Genes: contig_422_pilon_pilon_134615_135616

Subsystem: L-leucine biosynthesis